Membrane Lipid Metabolism in an organism or community that the file does not name
Subsystem of SRR9220777.asm1 (Gibbons-Lab/2021_microbiome_course_data), a genome-scale metabolic model of an organism or community that the file does not name. It holds 13 reactions and 4 genes.
The model file names no subsystems; reactions are grouped by the subsystem or pathway that their identifiers have in BiGG, VMH, KEGG or MetaCyc, so a group may be only a fragment of its pathway.

1. 3-ketoacyl-CoA thiolase
   3-Oxododecanoyl-CoA + Coenzyme A => Acetyl-CoA + Decanoyl-CoA (n-C10:0CoA)  (cytosol)

2. Acetyl-CoA C-acyltransferase (butanoyl-CoA) (r), EC 2.3.1.16, 2.3.1.9
   Acetyl-CoA + Butanoyl-CoA <=> 3-Oxohexanoyl-CoA + Coenzyme A  (cytosol)

3. Acetyl-CoA C-acyltransferase (hexanoyl-CoA) (r), EC 2.3.1.9
   Acetyl-CoA + Hexanoyl-CoA (n-C6:0CoA) <=> 3-Oxooctanoyl-CoA + Coenzyme A  (cytosol)

4. Acetyl-CoA carboxylase, EC 6.4.1.2
   Acetyl-CoA + ATP + Bicarbonate => ADP + H+ + Malonyl CoA + Phosphate  (cytosol)
   Genes: k141_21_211 or k141_21_212 or (k141_21_211 and k141_21_212)

5. Malonyl-CoA-ACP transacylase, EC 2.3.1.-, 2.3.1.0, 2.3.1.39, 2.3.1.85, 2.3.1.86
   Acyl carrier protein + Malonyl CoA <=> Coenzyme A + Malonyl-[acyl-carrier protein]  (cytosol)
   Genes: k141_21_210

6. Acetyl-CoA:oxalate CoA-transferase
   Acetyl-CoA + Oxalate <=> Acetate + Oxalyl-CoA  (cytosol)
   Genes: k141_11_88

7. Acyl-CoA dehydrogenase (butanoyl-CoA)
   Crotonoyl-CoA + Flavin adenine dinucleotide reduced => Butanoyl-CoA + Flavin adenine dinucleotide oxidized  (cytosol)

8. Acyl-CoA dehydrogenase (hexadecanoyl-CoA), EC 1.3.3.6, 1.3.8.7, 1.3.8.8, 1.3.8.9, 1.3.99.-, 1.3.99.3
   Flavin adenine dinucleotide oxidized + Palmitoyl-CoA (n-C16:0CoA) <=> Flavin adenine dinucleotide reduced + Trans-Hexadec-2-enoyl-CoA  (cytosol)

9. 3-cis-2-trans-enoyl-CoA isomerase, EC 5.3.3.8
   Hexadecenoyl-CoA (n-C16:1CoA) <=> Trans-Hexadec-2-enoyl-CoA  (cytosol)

10. 3-hydroxyacyl-CoA dehydratase (3-hydroxydecanoyl-CoA), EC 4.2.1.17, 4.2.1.74
   (S)-3-Hydroxydecanoyl-CoA <=> Trans-Dec-2-enoyl-CoA + H2O  (cytosol)

11. 3-hydroxyacyl-CoA dehydrogenase (3-oxodecanoyl-CoA), EC 1.1.1.211, 1.1.1.35
   (S)-3-Hydroxydecanoyl-CoA + Nicotinamide adenine dinucleotide => 3-Oxodecanoyl-CoA + H+ + Nicotinamide adenine dinucleotide - reduced  (cytosol)

12. 3-hydroxyacyl-CoA dehydrogenase (3-oxotetradecanoyl-CoA), EC 1.1.1.211, 1.1.1.35
   3-Oxotetradecanoyl-CoA + H+ + Nicotinamide adenine dinucleotide - reduced <=> (S)-3-Hydroxytetradecanoyl-CoA + Nicotinamide adenine dinucleotide  (cytosol)

13. 3-hydroxyacyl-CoA dehydratase (3-hydroxytetradecanoyl-CoA), EC 4.2.1.17, 4.2.1.74
   (S)-3-Hydroxytetradecanoyl-CoA <=> H2O + Trans-Tetradec-2-enoyl-CoA  (cytosol)